Model Exported from COBRA Toolbox (pwendering/COMMIT): Exchange and demand reactions
Organism: an organism or community that the file does not name
88 reactions.

Boundary reactions, cytosol, leaves the system: Biomass.

Boundary reactions, extracellular space, both ways: H2O; PPi; D-Glucose; Mn2+; Zinc; Cu2+; Calcium; Sulfur; Chloride; Co2+; Potassium; Magnesium; Fe2+; Fe3+; Thiosulfate; Sulfate; Gamma-butyrobetaine.

Boundary reactions, extracellular space, leaves the system: MNXM10881; Cellobiose; L-Proline; MNXM132; CO2; MNXM1499; D-Alanine; L alanylglycine; Methanol; Uracil; Ammonium; MNXM1617; Propionate (n-C3:0); MNXM163139; Maltose; Adenine; L-Lactate; D-Mannose; MNXM1984; H+; Glycolate; D-Ribose; MNXM244; Deoxyribose C5H10O4; Undecaprenyl phosphate; MNXM254; MNXM255; Succinate; MNXM26; MNXM280; Glycine; MNXM301; Ethanol; MNXM310; MNXM311; MNXM322; L-Alanine; MNXM3329; MNXM356; MNXM379; D-Galactose; Formate; MNXM40472; MNXM458; MNXM477; MNXM493; O2; MNXM5010; D Arabinose C5H10O5; MNXM56; Bicarbonate; MNXM652; Glycerol 3-phosphate; Amylotriose; MNXM73; Acetaldehyde; Cytosine; MNXM770; MNXM790; D-Mannose 1-phosphate; L-Glutamate; Hydrogen sulfide; Glycerol; Fumarate; MNXM962; Phosphate; Fe2+; Fe3+; Thiosulfate; Sulfate.